A KEGG organism pathway
Organism: Paenibacillus sp. E222 (Prokaryotes > Bacteria > Bacilli > Paenibacillus)
Genes are placed on KEGG's reference pathway by orthology. The organism may not use every step.

[Reactions]
* 4-Hydroxy-2-oxopentanoate => Acetaldehyde. Acetaldehyde + Pyruvate <=> 4-Hydroxy-2-oxopentanoate (R00750, EC 4.1.3.39). Catalysed by 4-hydroxy 2-oxovalerate aldolase: HW560_29315.
* (3S)-3-Hydroxyadipyl-CoA => 3-Oxoadipyl-CoA. (3S)-3-Hydroxyadipyl-CoA + NAD+ <=> 3-Oxoadipyl-CoA + NADH + H+ (R06941, EC 1.1.1.157). Catalysed by 3-hydroxybutyryl-CoA dehydrogenase: HW560_17670.
* Phenylpyruvate <=> L-Phenylalanine. L-Phenylalanine + 2-Oxoglutarate <=> Phenylpyruvate + L-Glutamate (R00694, EC 2.6.1.9). Catalysed by histidinol-phosphate aminotransferase: HW560_00730, HW560_17505.
* 2-Phenylacetamide => Phenylacetic acid. 2-Phenylacetamide + H2O <=> Phenylacetic acid + Ammonia (R02540, EC 3.5.1.4). Catalysed by amidase: HW560_01670, HW560_21640, HW560_23020, HW560_25970.

This pathway is Phenylalanine metabolism - Paenibacillus sp. E222.
KEGG pathway pezz00360
Class: Metabolism > Amino acid metabolism
